One subsystem of SRR9221952.asm1 (Gibbons-Lab/2021_microbiome_course_data), a genome-scale metabolic model of an organism or community that the file does not name: 13 reactions and 9 genes.
The model file names no subsystems; reactions are grouped by the subsystem or pathway that their identifiers have in BiGG, VMH, KEGG or MetaCyc, so a group may be only a fragment of its pathway.

1. 3  nucleotidase  3  UMP, EC 3.1.3.6
   3 UMP + H2O <-> Phosphate + Uridine  (cytosol)
   Genes: k141_252_29 or k141_31_123

2. 3  nucleotidase  3  cMP, EC 3.1.3.6
   3 CMP + H2O <-> Cytidine + Phosphate  (cytosol)
   Genes: k141_252_29 or k141_31_123

3. 3  nucleotidase  guanosine 3  phosphate, EC 3.1.3.6
   Guanosine 3 phosphate + H2O <-> Guanosine + Phosphate  (cytosol)
   Genes: k141_252_29 or k141_31_123

4. Deoxycytidine kinase, EC 2.7.1.145, 2.7.1.213, 2.7.1.74
   ATP + Deoxycytidine -> ADP + DCMP + H+  (cytosol)
   Genes: k141_590_19 or k141_609_50

5. Deoxyinosine kinase
   ATP + Deoxyinosine -> ADP + DIMP C10H12N4O7P + H+  (cytosol)
   Genes: k141_1368_162 or k141_590_18

6. NAD kinase  GTP, EC 2.7.1.23
   GTP + Nicotinamide adenine dinucleotide -> GDP + H+ + Nicotinamide adenine dinucleotide phosphate  (cytosol)
   Genes: k141_36_2

7. NAD kinase  dATP, EC 2.7.1.23
   DATP + Nicotinamide adenine dinucleotide -> DADP + H+ + Nicotinamide adenine dinucleotide phosphate  (cytosol)
   Genes: k141_36_2

8. NAD kinase  dGTP, EC 2.7.1.23
   DGTP + Nicotinamide adenine dinucleotide -> DGDP + H+ + Nicotinamide adenine dinucleotide phosphate  (cytosol)
   Genes: k141_36_2

9. NAD kinase  dCTP, EC 2.7.1.23
   DCTP + Nicotinamide adenine dinucleotide -> DCDP + H+ + Nicotinamide adenine dinucleotide phosphate  (cytosol)
   Genes: k141_36_2

10. NAD kinase  dTTP, EC 2.7.1.23
   DTTP + Nicotinamide adenine dinucleotide -> DTDP + H+ + Nicotinamide adenine dinucleotide phosphate  (cytosol)
   Genes: k141_36_2

11. Phosphoribosylformylglycinamidine synthase, EC 6.3.5.3
   ATP + N2-Formyl-N1-(5-phospho-D-ribosyl)glycinamide + L-Glutamine + H2O -> ADP + 2-(Formamido)-N1-(5-phospho-D-ribosyl)acetamidine + L-Glutamate + 2 H+ + Phosphate  (cytosol)
   Genes: k141_106_78

12. Phosphoribosylaminoimidazole synthetase, EC 6.3.3.1
   ATP + 2-(Formamido)-N1-(5-phospho-D-ribosyl)acetamidine -> ADP + 5-amino-1-(5-phospho-D-ribosyl)imidazole + H+ + Phosphate  (cytosol)
   Genes: k141_106_81

13. Uricase, EC 1.7.3.3
   2 H2O + O2 + Urate -> Allantoin + CO2 + Hydrogen peroxide  (cytosol)

Subsystem: Nucleotides and nucleic acids